One subsystem of recon3d_qflux_pre190612 (kemplab/FBA-pipeline), a genome-scale metabolic model of Homo sapiens: 1146 reactions and 94 genes (part 6 of 8).

- H2O + (2E)-Eicosenoyl Coenzyme A => 3-Hydroxyeicosanoyl Coenzyme A in the peroxisome. Enoyl Coenzyme A Hydratase (EC 4.2.1.17), encoded by EHHADH.
- NAD+ + 3-Hydroxyeicosanoyl Coenzyme A => H+ + NADH + 3-Oxoeicosanoyl Coenzyme A in the peroxisome. 3-Hydroxyacyl Coenzyme A Dehydrogenase (EC 1.1.1.35, 1.1.1.211), encoded by (EHHADH) or (HSD17B4).
- CoA + 3-Oxoeicosanoyl Coenzyme A => Acetyl Coenzyme A + Stearoyl Coenzyme A (N-C18:0 Coenzyme A) in the peroxisome. Acetyl Coenzyme A C-Acyltransferase (EC 2.3.1.16), encoded by (ACAA1) or (MYO5B).
- NAD+ + CoA + Tetracosanoyl Coenzyme A + Oxygen + H2O => H+ + NADH + Acetyl Coenzyme A + Hydrogen Peroxide + Docosanoyl Coenzyme A in the peroxisome. Fatty Acid Beta Oxidation (C24->C22), Peroxisomal, encoded by (EHHADH) and (ACAA1) and (HSD17B4) and (ACOX1). one cycle of beta oxidation.this occurs in peroxisomes.the peroxisomal multifunctional enzyme acts as a catalyst for the formation of ketoacyl intermediates.
- NAD+ + CoA + Oxygen + H2O + Docosanoyl Coenzyme A => H+ + NADH + Acetyl Coenzyme A + Hydrogen Peroxide + Arachidoyl Coenzyme A in the peroxisome. Fatty Acid Beta Oxidation (C22->C20), Peroxisomal, encoded by (EHHADH) and (ACAA1) and (HSD17B4) and (ACOX1). one cycle of peroxisomal beta oxidation
- Oxygen + Docosanoyl Coenzyme A => Hydrogen Peroxide + (2E)-Docosenoyl Coenzyme A in the peroxisome. Acyl Coenzyme A Oxidase (EC 1.3.3.6), encoded by (ACOX1) or (ACOX3).
- H2O + (2E)-Docosenoyl Coenzyme A => 3-Hydroxydocosanoyl Coenzyme A in the peroxisome. Enoyl Coenzyme A Hydratase (EC 4.2.1.17), encoded by EHHADH.
- NAD+ + 3-Hydroxydocosanoyl Coenzyme A => H+ + NADH + 3-Oxodocosanoyl Coenzyme A in the peroxisome. 3-Hydroxyacyl Coenzyme A Dehydrogenase (EC 1.1.1.35, 1.1.1.211), encoded by (EHHADH) or (HSD17B4).
- CoA + 3-Oxodocosanoyl Coenzyme A => Acetyl Coenzyme A + Arachidoyl Coenzyme A in the peroxisome. Acetyl Coenzyme A C-Acyltransferase (EC 2.3.1.16), encoded by (ACAA1) or (MYO5B).
- Tetracosanoyl Coenzyme A + Oxygen => Hydrogen Peroxide + (2E)-Tetracosenoyl Coenzyme A in the peroxisome. Acyl Coenzyme A Oxidase (EC 1.3.3.6), encoded by (ACOX1) or (ACOX3).
- H2O + (2E)-Tetracosenoyl Coenzyme A => 3-Hydroxytetracosanoyl Coenzyme A in the peroxisome. Enoyl Coenzyme A Hydratase (EC 4.2.1.17), encoded by EHHADH.
- NAD+ + 3-Hydroxytetracosanoyl Coenzyme A => H+ + NADH + 3-Oxotetracosanoyl Coenzyme A in the peroxisome. 3-Hydroxyacyl Coenzyme A Dehydrogenase (EC 1.1.1.35, 1.1.1.211), encoded by (EHHADH) or (HSD17B4).
- CoA + 3-Oxotetracosanoyl Coenzyme A => Acetyl Coenzyme A + Docosanoyl Coenzyme A in the peroxisome. Acetyl Coenzyme A C-Acyltransferase (EC 2.3.1.16), encoded by (ACAA1) or (MYO5B).
- H2O + Formyl Coenzyme A => H+ + CoA + Formate in the cytosol. Formyl Coenzyme A Hydrolase (EC 3.1.2.10), no gene assigned. Note - formcoa formula is uncharged - the correct is FACOAH2 w/ forcoa NJ
- NAD+ + Formate => NADH + CO2 in the cytosol. Formate Dehydrogenase (EC 1.2.1.2), encoded by ALDH1L1. KEGG R00519.
- Cholesterol + Phosphatidylcholine => 1-Acyl-Sn-Glycero-3-Phosphocholine + Cholesterol Ester in the extracellular space. Lecithin-Cholesterol Acyltransferase (EC 2.3.1.43), encoded by LCAT.
- H2O + Diglyceride => H+ + Monoacylglycerol 2 + R Total in the extracellular space. Lipase, Extracellular (EC 3.1.1.3), encoded by LIPC. carbonyl and extra H accounted for in R group NJ
- H2O + Monoacylglycerol 2 => H+ + R Total 2 Position + Glycerol in the extracellular space. Lipase, Extracellular (EC 3.1.1.23), encoded by LIPC.
- H+ + CoA + Arachidonate => H2O + Arachidonoyl Coenzyme A in the peroxisome. Palmitoyl Coenzyme A Hydrolase (EC 3.1.2.22), encoded by (ACOT2) or (ACOT7) or (ACOT4) or (PPT1) or (ACOT1) or (PPT2).
- ATP + CoA + Hexadecanoate (N-C16:0) => AMP + Diphosphate + Palmitoyl Coenzyme A (N-C16:0 Coenzyme A) in the endoplasmic reticulum. Palmitate:Coa Ligase (AMP-Forming) (EC 6.2.1.3), encoded by (SLC27A2) or (ACSL1) or (ACSL3) or (ACSL4) or (ACSL6) or (ACSL5) or (ACSBG2). KEGG R01280.
- L-Carnitine + Palmitoyl Coenzyme A (N-C16:0 Coenzyme A) <=> CoA + L-Palmitoylcarnitine in the endoplasmic reticulum. Palmitoyl Coenzyme A:L-Carnitine O-Palmitoyltransferase (EC 2.3.1.21), encoded by (CPT1A) and (CPT2).
- H+ + L-Carnitine + Malonyl Coenzyme A => CoA + Malonyl-Carnitin in the endoplasmic reticulum. Palmitoyl Coenzyme A:L-Carnitine O-Palmitoyltransferase (EC 2.3.1.21), encoded by (CPT1A) and (CPT2).
- CoA + Malonyl-Carnitin => H+ + L-Carnitine + Malonyl Coenzyme A in the peroxisome. Palmitoyl Coenzyme A:L-Carnitine O-Palmitoyltransferase (EC 2.3.1.21), encoded by (CPT1A) and (CPT2).
- L-Carnitine + 4,8 Dimethylnonanoyl Coenzyme A <=> CoA + 4,8-Dimethylnonanoyl Carnitine in the peroxisome. Carnitine Dimethyl Nonanoyl Transferase, Revsible, Peroxisomal (EC 2.3.1.7), encoded by (CRAT) or (CROT).
- L-Carnitine + Propanoyl Coenzyme A <=> CoA + O-Propanoylcarnitine in the peroxisome. Carnitine O-Aceyltransferase, Peroxisomal (EC 2.3.1.7), encoded by CRAT.
- O-Propanoylcarnitine [peroxisome] => O-Propanoylcarnitine [cytosol]. Transport into the Cytosol from Peroxisome (Carnitine), no gene assigned.
- L-Carnitine + Linoleic Coenzyme A => CoA + Linoleyl Carnitine in the peroxisome. Palmitoyl Coenzyme A:L-Carnitine O-Palmitoyltransferase (EC 2.3.1.21), encoded by (CPT1A) and (CPT2).
- L-Carnitine + Adipoyl Coenzyme A <=> CoA + Adipoyl Carnitine in the peroxisome. Production of Adipoyl Carnitine, encoded by CROT. alternatively peroxisomal carnitine O-octanoyltransferase may convert adipoyl coa into adipoyl carnitine and excreted out. Thioesterases and CRAT/CROT show same substrate specificty and similar Vmax and Km values, however author suggested there is no competition as they are expressed differentially in different tissues.
- L-Carnitine + Dodecanedioyl Coenzyme A <=> CoA + Dodecanedioyl Carnitine in the peroxisome. Production of Dodecanedioyl Carnitine, encoded by CROT. alternatively peroxisomal carnitine O-octanoyltransferase may convert adipoyl coa into adipoyl carnitine and excreted out. Thioesterases and CRAT/CROT show same substrate specificty and similar Vmax and Km values, however author suggested there is no competition as they are expressed differentially in different tissues.
- L-Carnitine + Sebacoyl Coenzyme A <=> CoA + Sebacoyl Carnitine in the peroxisome. Production of Sebacoyl Carnitine, encoded by CROT. alternatively peroxisomal carnitine O-octanoyltransferase may convert adipoyl coa into adipoyl carnitine and excreted out. Thioesterases and CRAT/CROT show same substrate specificty and similar Vmax and Km values, however author suggested there is no competition as they are expressed differentially in different tissues.
- L-Carnitine + Suberyl Coenzyme A <=> CoA + Suberyl Carnitine in the peroxisome. Production of Suberyl Carnitine, encoded by CROT. alternatively peroxisomal carnitine O-octanoyltransferase may convert adipoyl coa into adipoyl carnitine and excreted out. Thioesterases and CRAT/CROT show same substrate specificty and similar Vmax and Km values, however author suggested there is no competition as they are expressed differentially in different tissues.
- L-Carnitine + Succinyl Coenzyme A <=> CoA + Succinyl Carnitine in the peroxisome. Production of Succinyl Carnitine, encoded by CROT. alternatively peroxisomal carnitine O-octanoyltransferase may convert adipoyl coa into adipoyl carnitine and excreted out. Thioesterases and CRAT/CROT show same substrate specificty and similar Vmax and Km values, however author suggested there is no competition as they are expressed differentially in different tissues.
- H+ + Malonyl Coenzyme A => Acetyl Coenzyme A + CO2 in the peroxisome. Malonyl Coenzyme A Decarboxylase Peroxisomal (EC 4.1.1.9), encoded by MLYCD. KEGG R00233. TDV (9/14/2004) NJ added peroxismal and cytoplasmic reactions
- H2O + Leukotriene C4 <=> L-Glutamate + Leukotriene D4 in the cytosol. (5-Glutamyl)-Peptide:Amino-Acid 5-Glutamyltransferase Arachidonic Acid Metabolism (EC 2.3.2.2), encoded by (LOC102724197) or (GGT6) or (GGT1) or (GGT7) or (GGT5) or (GGT2P) or (GGTLC1) or (GGTLC2) and ((LOC102724197) or (GGT6) or (GGT1) or (GGT7) or (GGT5) or (GGT2P) or (GGTLC1)).
- NAD+ + 3S-Hydroxyhexadecanoyl Coenzyme A => H+ + NADH + 3-Oxopalmitoyl Coenzyme A in the mitochondrion. (S)-3-Hydroxyhexadecanoyl Coenzyme A:NAD+ Oxidoreductase (EC 1.1.1.35), encoded by (EHHADH) and (HADHA) and (HADH).
- CoA + 3-Oxopalmitoyl Coenzyme A => Acetyl Coenzyme A + Myristoyl Coenzyme A in the mitochondrion. Myristoyl Coenzyme A:Acetylcoa C-Myristoyltransferase (EC 2.3.1.16), encoded by (HADHB) and ((ACAA2) or (ACAA1)).
- ATP + CoA + Hexadecenoate (N-C16:1) => AMP + Diphosphate + Trans-Hexadec-2-Enoyl Coenzyme A in the endoplasmic reticulum. Long-Chain-Fatty-Acid---Coa Ligase (EC 6.2.1.3), encoded by (SLC27A2) or (ACSL1) or (ACSL3) or (ACSL4) or (ACSL6) or (ACSL5) or (ACSBG2).
- ATP + 8 H+ + CoA + Stearidonic Acid C18:4, N-3 => AMP + Diphosphate + Stearoyl Coenzyme A (N-C18:0 Coenzyme A) in the endoplasmic reticulum. Long-Chain-Fatty-Acid---Coa Ligase (EC 6.2.1.3), encoded by (SLC27A2) or (ACSL1) or (ACSL3) or (ACSL4) or (ACSL6) or (ACSL5) or (ACSBG2).
- ATP + CoA + Octadecenoate (N-C18:1) => AMP + Diphosphate + Octadecenoyl Coenzyme A (N-C18:1 Coenzyme A) in the endoplasmic reticulum. Long-Chain-Fatty-Acid---Coa Ligase (EC 6.2.1.3), encoded by (SLC27A2) or (ACSL1) or (ACSL3) or (ACSL4) or (ACSL6) or (ACSL5) or (ACSBG2).
- ATP + CoA + Linoleate => AMP + Diphosphate + Linoleic Coenzyme A in the endoplasmic reticulum. Long-Chain-Fatty-Acid---Coa Ligase (EC 6.2.1.3), encoded by (SLC27A2) or (ACSL1) or (ACSL3) or (ACSL4) or (ACSL6) or (ACSL5) or (ACSBG2).
- L-Carnitine + Linoleic Coenzyme A => CoA + Linoleyl Carnitine in the endoplasmic reticulum. Palmitoyl Coenzyme A:L-Carnitine O-Palmitoyltransferase (EC 2.3.1.21), encoded by (CPT1A) and (CPT2).
- H+ + Malonyl Coenzyme A + Linoleic Coenzyme A => CO2 + CoA + 3-Oxoeicosa-Cis,Cis-11,14-Dienoyl Coenzyme A in the endoplasmic reticulum. RE3161R, encoded by (ELOVL2) or (ELOVL5) or (ELOVL1) or (ELOVL6).
- H+ + NADPH + 3-Oxoeicosa-Cis,Cis-11,14-Dienoyl Coenzyme A <=> NADP+ + (3S)-Hydroxy-Eicosa-Cis,Cis-11,14-Dienoyl Coenzyme A in the endoplasmic reticulum. RE3162R, encoded by ELOVL1.
- (3S)-Hydroxy-Eicosa-Cis,Cis-11,14-Dienoyl Coenzyme A <=> H2O + Trans,Cis,Cis-2,11,14-Eicosatrienoyl Coenzyme A in the endoplasmic reticulum. RE3163R, encoded by ELOVL1.
- H+ + NADPH + Trans,Cis,Cis-2,11,14-Eicosatrienoyl Coenzyme A <=> NADP+ + (11Z,14Z)-Icosadienoyl Coenzyme A in the endoplasmic reticulum. RE3164R, encoded by ELOVL1.
- ATP + CoA + Alpha-Linolenate => AMP + Diphosphate + Gamma-Linolenoyl Coenzyme A in the endoplasmic reticulum. Long-Chain-Fatty-Acid---Coa Ligase (EC 6.2.1.3), encoded by (SLC27A2) or (ACSL1) or (ACSL3) or (ACSL4) or (ACSL6) or (ACSL5) or (ACSBG2).
- H+ + Malonyl Coenzyme A + Gamma-Linolenoyl Coenzyme A => CO2 + CoA + 3-Oxo-Dihomo-Gama-Linolenoyl Coenzyme A in the endoplasmic reticulum. RE3103R (EC 3.3.2.9), encoded by (ELOVL2) or (ELOVL5) or (ELOVL1) or (ELOVL6).
- ATP + CoA + Gamma-Linolenate => AMP + Diphosphate + Gamma-Linolenoyl Coenzyme A in the endoplasmic reticulum. Long-Chain-Fatty-Acid---Coa Ligase (EC 6.2.1.3), encoded by (SLC27A2) or (ACSL1) or (ACSL3) or (ACSL4) or (ACSL6) or (ACSL5) or (ACSBG2).
- Arachidonate + ATP + CoA => AMP + Diphosphate + Arachidonoyl Coenzyme A in the endoplasmic reticulum. Long-Chain-Fatty-Acid---Coa Ligase (EC 6.2.1.3), encoded by (SLC27A2) or (ACSL1) or (ACSL3) or (ACSL4) or (ACSL6) or (ACSL5) or (ACSBG2).
- L-Carnitine + Arachidonoyl Coenzyme A <=> CoA + C20:4 Carnitine in the endoplasmic reticulum. Palmitoyl Coenzyme A:L-Carnitine O-Palmitoyltransferase (EC 2.3.1.21), encoded by (CPT1A) and (CPT2).
- H+ + Malonyl Coenzyme A + Arachidonoyl Coenzyme A => CO2 + CoA + 3-Oxo-Docosa-7,10,13,16-All-Cis-Tetraenoyl Coenzyme A in the endoplasmic reticulum. RE3151R (EC 1.1.1.145), encoded by (ELOVL2) or (ELOVL5) or (ELOVL1) or (ELOVL6).
- H+ + NADPH + 3-Oxo-Docosa-7,10,13,16-All-Cis-Tetraenoyl Coenzyme A <=> NADP+ + 3(S)-Hydroxy-Docosa-7,10,13,16-All-Cis-Tetraenoyl Coenzyme A in the endoplasmic reticulum. RE3152R, encoded by ELOVL1.
- 3(S)-Hydroxy-Docosa-7,10,13,16-All-Cis-Tetraenoyl Coenzyme A <=> H2O + 2E,7Z,10Z,13Z,16Z-Docosapentaenoyl Coenzyme A in the endoplasmic reticulum. RE3153R, encoded by ELOVL1.
- ATP + CoA + Hexadecenoate (N-C16:1) <=> AMP + Diphosphate + Palmitoleyl Coenzyme A in the endoplasmic reticulum. Long-Chain-Fatty-Acid Coenzyme A Ligase (EC 6.2.1.3), encoded by (SLC27A2) or (ACSL1) or (ACSL3) or (ACSL4) or (ACSL6) or (ACSL5) or (ACSBG2).
- L-Carnitine + Palmitoleyl Coenzyme A => CoA + Palmitoleoyl-Carnitine in the endoplasmic reticulum. Palmitoyl Coenzyme A:L-Carnitine O-Palmitoyltransferase (EC 2.3.1.21), encoded by (CPT1A) and (CPT2).
- NAD+ + (3S)-3-Hydroxylinoleoyl Coenzyme A <=> H+ + NADH + 3-Oxolinoleoyl Coenzyme A in the cytosol. 3-Hydroxyacyl Coenzyme A Dehydrogenase (EC 1.1.1.35), no gene assigned.
- CoA + ATP + Linoleate <=> AMP + Diphosphate + Linoleic Coenzyme A in the peroxisome. Long-Chain-Fatty-Acid- Coenzyme A Ligase (EC 6.2.1.3), encoded by (SLC27A2) or (ACSL1) or (ACSL3) or (ACSL4) or (ACSL6) or (ACSL5).
- FAD + Linoleic Coenzyme A <=> FADH2 + Trans,Cis,Cis-2,9,12-Octadecatrienoyl Coenzyme A in the peroxisome. RE1516X (EC 1.3.99.13), encoded by (ACOX1) or (ACOX3).
- H2O + Trans,Cis,Cis-2,9,12-Octadecatrienoyl Coenzyme A <=> (3S)-3-Hydroxylinoleoyl Coenzyme A in the peroxisome. Enoyl Coenzyme A Hydratase (EC 4.2.1.17), encoded by EHHADH.
- NAD+ + (3S)-3-Hydroxylinoleoyl Coenzyme A <=> H+ + NADH + 3-Oxolinoleoyl Coenzyme A in the peroxisome. 3-Hydroxyacyl Coenzyme A Dehydrogenase (EC 1.1.1.35), encoded by (EHHADH) or (HSD17B4).
- NAD+ + (3S)-3-Hydroxy-Cis,Cis-Palmito-7,10-Dienoyl Coenzyme A <=> H+ + NADH + 3-Oxo-Cis,Cis-7,10-Hexadecadienoyl Coenzyme A in the cytosol. 3-Hydroxyacyl Coenzyme A Dehydrogenase (EC 1.1.1.35), no gene assigned.
- NAD+ + 3(S)-Hydroxy-5Z,8Z-Tetradecadienoyl Coenzyme A <=> H+ + NADH + 3-Oxo-Cis,Cis-5,8-Tetradecadienoyl Coenzyme A in the cytosol. 3-Hydroxyacyl Coenzyme A Dehydrogenase (EC 1.1.1.35), no gene assigned.
- NAD+ + (3S)-3-Hydroxydodec-Cis-6-Enoyl Coenzyme A <=> H+ + NADH + 3-Oxolaur-6-Cis-Enoyl Coenzyme A in the cytosol. 3-Hydroxyacyl Coenzyme A Dehydrogenase (EC 1.1.1.35), no gene assigned.
- 25(S)-Trihydroxycoprostanoyl Coenzyme A <=> (25R)-3Alpha,7Alpha,12Alpha-Trihydroxy-5Beta-Cholestan-26-Oyl Coenzyme A in the mitochondrion. Alpha-Methylacyl Coenzyme A Racemase (EC 5.1.99.4), encoded by AMACR.
- 25(S)-Trihydroxycoprostanoyl Coenzyme A <=> (25R)-3Alpha,7Alpha,12Alpha-Trihydroxy-5Beta-Cholestan-26-Oyl Coenzyme A in the peroxisome. Alpha-Methylacyl Coenzyme A Racemase (EC 5.1.99.4), encoded by AMACR.
- NAD+ + (S)-3-Hydroxypalmitoleoyl Coenzyme A <=> H+ + NADH + 3-Oxopalmitoleoyl Coenzyme A in the cytosol. 3-Hydroxyacyl Coenzyme A Dehydrogenase (EC 1.1.1.35), no gene assigned.
- NAD+ + Cis-(3S)-Hydroxytetradec-7-Enoyl Coenzyme A <=> H+ + NADH + 3-Oxomyrist-7-Enoyl Coenzyme A in the cytosol. 3-Hydroxyacyl Coenzyme A Dehydrogenase (EC 1.1.1.35), no gene assigned.
- NAD+ + 3(S)-3-Hydroxydodecen-(5Z)-Oyl Coenzyme A <=> H+ + NADH + 3-Oxolaur-Cis-5-Enoyl Coenzyme A in the cytosol. 3-Hydroxyacyl Coenzyme A Dehydrogenase (EC 1.1.1.35), no gene assigned.
- CoA + ATP + Hexadecenoate (N-C16:1) => AMP + Diphosphate + Palmitoleyl Coenzyme A in the mitochondrion. Long-Chain-Fatty-Acid- Coenzyme A Ligase (EC 6.2.1.3), encoded by (ACSL1) or (ACSL3) or (ACSL4) or (ACSL6) or (ACSL5).
- CoA + ATP + Hexadecenoate (N-C16:1) => AMP + Diphosphate + Palmitoleyl Coenzyme A in the peroxisome. Long-Chain-Fatty-Acid- Coenzyme A Ligase (EC 6.2.1.3), encoded by (SLC27A2) or (ACSL1) or (ACSL3) or (ACSL4) or (ACSL6) or (ACSL5).
- FAD + Palmitoleyl Coenzyme A <=> FADH2 + Trans,Cis-Hexadeca-2,9-Dienoyl Coenzyme A in the peroxisome. RE2913X (EC 1.3.99.3), encoded by (ACOX1) or (ACOX3).
- H2O + Trans,Cis-Hexadeca-2,9-Dienoyl Coenzyme A <=> (S)-3-Hydroxypalmitoleoyl Coenzyme A in the peroxisome. Enoyl Coenzyme A Hydratase (EC 4.2.1.17), encoded by EHHADH.
- NAD+ + (S)-3-Hydroxypalmitoleoyl Coenzyme A <=> H+ + NADH + 3-Oxopalmitoleoyl Coenzyme A in the peroxisome. 3-Hydroxyacyl Coenzyme A Dehydrogenase (EC 1.1.1.35), encoded by (EHHADH) or (HSD17B4).
- H2O + Trans,Cis-Dodeca-2,5-Dienoyl Coenzyme A <=> 3(S)-3-Hydroxydodecen-(5Z)-Oyl Coenzyme A in the mitochondrion. Enoyl Coenzyme A Hydratase (EC 4.2.1.17), encoded by (ECHS1) or (EHHADH) or (HADHA) or (HADHB).
- NAD+ + 3(S)-3-Hydroxydodecen-(5Z)-Oyl Coenzyme A <=> H+ + NADH + 3-Oxolaur-Cis-5-Enoyl Coenzyme A in the mitochondrion. 3-Hydroxyacyl Coenzyme A Dehydrogenase (EC 1.1.1.35), encoded by (EHHADH) or (HSD17B10) or (HADHA) or (HADHB) or (HADH) or (HSD17B4).
- H2O + Trans,Cis-Dodeca-2,5-Dienoyl Coenzyme A <=> 3(S)-3-Hydroxydodecen-(5Z)-Oyl Coenzyme A in the peroxisome. Enoyl Coenzyme A Hydratase (EC 4.2.1.17), encoded by EHHADH.
- NAD+ + 3(S)-3-Hydroxydodecen-(5Z)-Oyl Coenzyme A <=> H+ + NADH + 3-Oxolaur-Cis-5-Enoyl Coenzyme A in the peroxisome. 3-Hydroxyacyl Coenzyme A Dehydrogenase (EC 1.1.1.35), encoded by (EHHADH) or (HSD17B4).
- H2O + Trans-2-Cis,Cis,Cis-8,11,14-Eicosatetraenoyl Coenzyme A <=> 3(S)-Hydroxy-Dihomo-Gama-Linolenoyl Coenzyme A in the peroxisome. Enoyl Coenzyme A Hydratase (EC 4.2.1.17), encoded by EHHADH.
- NAD+ + 3(S)-Hydroxy-Dihomo-Gama-Linolenoyl Coenzyme A <=> H+ + NADH + 3-Oxo-Dihomo-Gama-Linolenoyl Coenzyme A in the peroxisome. 3-Hydroxyacyl Coenzyme A Dehydrogenase (EC 1.1.1.35), encoded by (EHHADH) or (HSD17B4).
- H2O + Trans-2-Cis-8-Tetradecadienoyl Coenzyme A <=> (3S)-3-Hydroxy-Cis-8-Tetradecenoyl Coenzyme A in the mitochondrion. Enoyl Coenzyme A Hydratase (EC 4.2.1.17), encoded by (ECHS1) or (EHHADH) or (HADHA) or (HADHB).
- NAD+ + (3S)-3-Hydroxy-Cis-8-Tetradecenoyl Coenzyme A <=> H+ + NADH + 3-Oxo-Cis-8-Tetradecenoyl Coenzyme A in the mitochondrion. 3-Hydroxyacyl Coenzyme A Dehydrogenase (EC 1.1.1.35), encoded by (EHHADH) or (HSD17B10) or (HADH) or (HSD17B4).
- ATP + CoA + (3S,7R,11R)-Phytanate <=> AMP + Diphosphate + 3(S)-Phytanoyl Coenzyme A in the cytosol. Phytanate- Coenzyme A Ligase (EC 6.2.1.24), no gene assigned.
- CoA + ATP + (3S,7R,11R)-Phytanate <=> AMP + Diphosphate + 3(S)-Phytanoyl Coenzyme A in the peroxisome. Phytanate- Coenzyme A Ligase (EC 6.2.1.24), encoded by SLC27A2. IT - fixed proton
- Oxygen + 2-Oxoglutarate + 3(S)-Phytanoyl Coenzyme A => CO2 + Succinate + 3(S)-2-Hydroxyphytanoyl Coenzyme A in the peroxisome. Phytanoyl Coenzyme A Dioxygenase (EC 1.14.11.18), encoded by PHYH.
- 3(S)-2-Hydroxyphytanoyl Coenzyme A <=> Formyl Coenzyme A + Pristanal in the peroxisome. RE3072X (EC 1.2.1.3), encoded by HACL1.
- H2O + Formyl Coenzyme A => H+ + CoA + Formate in the peroxisome. HMR_3476 (EC 1.3.8.7, 1.3.8.8, 1.3.8.9, 1.3.99.-), no gene assigned.
- NAD+ + H2O + Pristanal <=> 2 H+ + NADH + Pristanic Acid in the peroxisome. Long-Chain-Aldehyde Dehydrogenase (EC 1.2.1.48), no gene assigned.
- CoA + ATP + Pristanic Acid <=> AMP + Diphosphate + (2S)-Pristanoyl Coenzyme A in the peroxisome. Long-Chain-Fatty-Acid- Coenzyme A Ligase (EC 6.2.1.3), encoded by (SLC27A2) or (ACSL1) or (ACSL3) or (ACSL4) or (ACSL6) or (ACSL5). IT - fixed proton
- (2S)-Pristanoyl Coenzyme A <=> (2R)-Pristanoyl Coenzyme A in the peroxisome. Alpha-Methylacyl Coenzyme A Racemase (EC 5.1.99.4), encoded by AMACR.
- (2R)-Pristanoyl Coenzyme A <=> Pristanoyl Coenzyme A in the peroxisome. Alpha-Methylacyl Coenzyme A Racemase (EC 5.1.99.4), encoded by AMACR.
- 3 NAD+ + 3 CoA + 2 Oxygen + 3 H2O + Pristanoyl Coenzyme A => 3 H+ + 3 NADH + Acetyl Coenzyme A + 2 Hydrogen Peroxide + 4,8 Dimethylnonanoyl Coenzyme A + 2 Propanoyl Coenzyme A in the peroxisome. Peroxisomal Lumped Long Chain Fatty Acid Oxidation (EC 3.1.4.17), encoded by (EHHADH) and (ACAA1) and (ACOX3). lumped peroxisomal alpha and beta oxidation pristanoyl-CoA -> 4,8 diemthylnonanoyl-CoA (result of compound not known) stoichiometry for O2 is questionable at present no fad in peroxisome - 1st step of beta ox is acyl-co oxidase (not reductase) NJ
- CoA + 3-Oxo-(2S,6R,10R)-Trimethyl-Hendecanoyl Coenzyme A <=> Propanoyl Coenzyme A + 4(R),8-Dimethyl-Nonanoyl Coenzyme A in the peroxisome. Propionyl Coenzyme A C2-Trimethyltridecanoyltransferase (EC 2.3.1.154), encoded by ACAA1.
- H2O + Pristanoyl Coenzyme A => H+ + CoA + Pristanic Acid in the peroxisome. Peroxisomal Acyl Coenzyme A Thioesterase, encoded by ACOT2.
- CoA + ATP + Pristanic Acid => AMP + Diphosphate + (2R)-Pristanoyl Coenzyme A in the peroxisome. RE3079X (EC 1.14.13.30), encoded by SLC27A2. IT - fixed proton
- CoA + ATP + Pristanic Acid => AMP + Diphosphate + Pristanoyl Coenzyme A in the peroxisome. Fatty Acid Activation (C15), Peroxisomal, encoded by SLC27A2. PMID 11591435.
- NAD+ + CoA + Oxygen + H2O + Pristanoyl Coenzyme A => H+ + NADH + Hydrogen Peroxide + Propanoyl Coenzyme A + 4,8,12-Trimethyl Tridecanoyl Coenzyme A in the peroxisome. Fatty Acid Beta Oxidation (C15Br->C13Br), Peroxisomal, encoded by (EHHADH) and (ACAA1) and (ACOX3).
- Oxygen + 4,8,12-Trimethyl Tridecanoyl Coenzyme A => Hydrogen Peroxide + (4R,8R,12R)-Trimethyl-2E-Tridecenoyl Coenzyme A in the peroxisome. Acyl Coenzyme A Oxidase (EC 1.3.3.6), encoded by (ACOX1) or (ACOX2) or (ACOX3).
- H2O + (4R,8R,12R)-Trimethyl-2E-Tridecenoyl Coenzyme A <=> 3(R)-Hydroxy-(4R,8R,12R)-Trimethyl-Tridecanoyl Coenzyme A in the peroxisome. Enoyl Coenzyme A Hydratase (EC 4.2.1.17), encoded by EHHADH.
- NAD+ + 3(R)-Hydroxy-(4R,8R,12R)-Trimethyl-Tridecanoyl Coenzyme A <=> H+ + NADH + 3-Oxo-(4R,8R,12R)-Trimethyl-Tridecanoyl Coenzyme A in the peroxisome. 3-Hydroxyacyl Coenzyme A Dehydrogenase (EC 1.1.1.35), encoded by (EHHADH) or (HSD17B4).
- NAD+ + CoA + Oxygen + H2O + 4,8,12-Trimethyl Tridecanoyl Coenzyme A => H+ + NADH + Acetyl Coenzyme A + Hydrogen Peroxide + 2,6,10-Trimethyl Undecanoyl Coenzyme A in the peroxisome. Fatty Acid Beta Oxidation (C13Br->C11Br), Peroxisomal, encoded by (EHHADH) and (ACAA1) and (ACOX3).
- H+ + NAD+ + CoA + Oxygen + H2O + 2,6,10-Trimethyl Undecanoyl Coenzyme A => NADH + Hydrogen Peroxide + 4,8 Dimethylnonanoyl Coenzyme A + Propanoyl Coenzyme A in the peroxisome. Fatty Acid Beta Oxidation (C11Br->C9Br), Peroxisomal, encoded by (EHHADH) and (ACAA1) and (ACOX3). In Recon 1, the neutral formula for dmnoncoa should be corrected to C32H56N7O17P3S (HMDB11604) and charged formula to C32H52N7O17P3S with -4 as the charge. Therefore the reaction appears unbalanced here.
- Oxygen + (2S)-Pristanoyl Coenzyme A => Hydrogen Peroxide + Trans-2,3-Dehydropristanoyl Coenzyme A in the peroxisome. Acyl Coenzyme A Oxidase (EC 1.3.3.6), encoded by (ACOX1) or (ACOX2) or (ACOX3).
- H2O + Trans-2,3-Dehydropristanoyl Coenzyme A <=> 3(R)-Hydroxy-Pristanoyl Coenzyme A in the peroxisome. Enoyl Coenzyme A Hydratase (EC 4.2.1.17), encoded by EHHADH.
- NAD+ + 3(R)-Hydroxy-Pristanoyl Coenzyme A <=> H+ + NADH + 3-Oxopristanoyl Coenzyme A in the peroxisome. 3-Hydroxyacyl Coenzyme A Dehydrogenase (EC 1.1.1.35), encoded by (EHHADH) or (HSD17B4).
- CoA + 3-Oxopristanoyl Coenzyme A => Propanoyl Coenzyme A + 4,8,12-Trimethyl Tridecanoyl Coenzyme A in the peroxisome. 4, 8, 12-Trimethyltridecanoyl Coenzyme A:Propanoyl Coenzyme A C2-4, 8, 12-Trimethyltridecanoyltransferase (EC 2.3.1.154), encoded by (ACAA1) or (MYO5B). KEGG R05330.
- Succinate [peroxisome] <=> Succinate [cytosol]. Transport of Succinate by Diffusion, no gene assigned. simple diffusion of fatty acids freely across membranes
- ATP + CoA + Succinate => AMP + Diphosphate + Succinyl Coenzyme A in the cytosol. Activation of Succinate, no gene assigned. dicarboxylic coa synthetase, origin and gene not known
- Oxygen + (2S,6R,10R)-Trimethyl-Hendecanoyl Coenzyme A => Hydrogen Peroxide + (2S,6R,10R)-Trimethyl-2E-Hendecenoyl Coenzyme A in the peroxisome. Acyl Coenzyme A Oxidase (EC 1.3.3.6), encoded by (ACOX1) or (ACOX2) or (ACOX3).
- H2O + (2S,6R,10R)-Trimethyl-2E-Hendecenoyl Coenzyme A <=> 3(R)-Hydroxy-(2S,6R,10)-Trimethyl-Hendecanoyl Coenzyme A in the peroxisome. Enoyl Coenzyme A Hydratase (EC 4.2.1.17), encoded by EHHADH.
- NAD+ + 3(R)-Hydroxy-(2S,6R,10)-Trimethyl-Hendecanoyl Coenzyme A <=> H+ + NADH + 3-Oxo-(2S,6R,10R)-Trimethyl-Hendecanoyl Coenzyme A in the peroxisome. 3-Hydroxyacyl Coenzyme A Dehydrogenase (EC 1.1.1.35), encoded by (EHHADH) or (HSD17B4).
- H+ + NADPH + Trans-2-Cis,Cis,Cis-8,11,14-Eicosatetraenoyl Coenzyme A <=> NADP+ + Dihomo-Gamma-Linolenyl Coenzyme A in the cytosol. RE3104 (EC 3.3.2.9), no gene assigned.
- ATP + CoA + Dihomo-Gamma-Linolenate <=> AMP + Diphosphate + Dihomo-Gamma-Linolenyl Coenzyme A in the cytosol. Fatty-Acid- Coenzyme A Ligase (EC 6.2.1.3), encoded by ACSL1.
- H+ + Dihomo-Gamma-Linolenyl Coenzyme A + Malonyl Coenzyme A => CO2 + CoA + 3-Oxo-Docosa-Cis,Cis,Cis-10,13,16-Trienoyl Coenzyme A in the cytosol. RE3165, encoded by (ELOVL2) or (ELOVL5) or (ELOVL4) or (ELOVL6).
- H+ + NADPH + 3-Oxo-Docosa-Cis,Cis,Cis-10,13,16-Trienoyl Coenzyme A <=> NADP+ + 3(S)-Hydroxy-10,13,16-All-Cis-Docosatrienoyl Coenzyme A in the cytosol. RE3166 (EC 6.2.1.3), no gene assigned.
- 3(S)-Hydroxy-10,13,16-All-Cis-Docosatrienoyl Coenzyme A <=> H2O + Trans,Cis,Cis,Cis-2,10,13,16-Docosatetraenoyl Coenzyme A in the cytosol. RE3167 (EC 1.3.1.70), no gene assigned.
- H+ + NADPH + Trans,Cis,Cis,Cis-2,10,13,16-Docosatetraenoyl Coenzyme A <=> NADP+ + 10Z,13Z,16Z-Docosatrienoyl Coenzyme A in the cytosol. RE3168 (EC 5.3.3.5), no gene assigned.
- H2O + 10Z,13Z,16Z-Docosatrienoyl Coenzyme A => H+ + CoA + 10Z,13Z,16Z-Docosatriynoic Acid in the cytosol. Palmitoyl Coenzyme A Hydrolase (EC 3.1.2.2), encoded by (ACOT2) or (ACOT7) or (ACOT4) or (LOC344967) or (BAAT) or (ACOT1) or (ACOT6).
- H2O + Dihomo-Gamma-Linolenyl Coenzyme A => H+ + CoA + Dihomo-Gamma-Linolenate in the cytosol. Palmitoyl Coenzyme A Hydrolase (EC 3.1.2.2), encoded by (ACOT2) or (ACOT7) or (ACOT4) or (LOC344967) or (BAAT) or (ACOT1) or (ACOT6).
- H+ + NADPH + Trans-2-Cis,Cis,Cis-8,11,14-Eicosatetraenoyl Coenzyme A <=> NADP+ + Dihomo-Gamma-Linolenyl Coenzyme A in the endoplasmic reticulum. RE3104 (EC 3.3.2.9), encoded by ELOVL1.
- H+ + Malonyl Coenzyme A + Dihomo-Gamma-Linolenyl Coenzyme A => CO2 + CoA + 3-Oxo-Docosa-Cis,Cis,Cis-10,13,16-Trienoyl Coenzyme A in the endoplasmic reticulum. RE3165R, encoded by (ELOVL2) or (ELOVL5) or (ELOVL1) or (ELOVL6).
- H+ + NADPH + 3-Oxo-Docosa-Cis,Cis,Cis-10,13,16-Trienoyl Coenzyme A <=> NADP+ + 3(S)-Hydroxy-10,13,16-All-Cis-Docosatrienoyl Coenzyme A in the endoplasmic reticulum. RE3166R (EC 6.2.1.3), encoded by ELOVL1.
- 3(S)-Hydroxy-10,13,16-All-Cis-Docosatrienoyl Coenzyme A <=> H2O + Trans,Cis,Cis,Cis-2,10,13,16-Docosatetraenoyl Coenzyme A in the endoplasmic reticulum. RE3167R (EC 1.3.1.70), encoded by ELOVL1.
- H+ + NADPH + Trans,Cis,Cis,Cis-2,10,13,16-Docosatetraenoyl Coenzyme A <=> NADP+ + 10Z,13Z,16Z-Docosatrienoyl Coenzyme A in the endoplasmic reticulum. RE3168R (EC 2.3.1.16), encoded by ELOVL1.
- H+ + Malonyl Coenzyme A + Stearidonoyl Coenzyme A => CO2 + CoA + 3-Keto-Eicosa-8,11,14,17-All-Cis-Tetraenoyl Coenzyme A in the endoplasmic reticulum. RE3110R (EC 3.3.2.9), encoded by (ELOVL2) or (ELOVL5) or (ELOVL1) or (ELOVL6).
- H+ + NADPH + 3-Keto-Eicosa-8,11,14,17-All-Cis-Tetraenoyl Coenzyme A <=> NADP+ + 3(S)-Hydroxy-All-Cis-8,11,14,17-Eicosatetraenoyl Coenzyme A in the endoplasmic reticulum. RE3112R (EC 3.1.3.59), encoded by ELOVL1.
- 3(S)-Hydroxy-All-Cis-8,11,14,17-Eicosatetraenoyl Coenzyme A <=> H2O + Eicosa-2E,8Z,11Z,14Z,17Z-Pentaenoyl Coenzyme A in the endoplasmic reticulum. RE3113R, encoded by ELOVL1.
- H+ + NADPH + Eicosa-2E,8Z,11Z,14Z,17Z-Pentaenoyl Coenzyme A <=> NADP+ + (8Z,11Z,14Z,17Z)-Eicosatetraenoyl Coenzyme A in the endoplasmic reticulum. RE3106R, encoded by ELOVL1.
- H+ + Malonyl Coenzyme A + (8Z,11Z,14Z,17Z)-Eicosatetraenoyl Coenzyme A => CO2 + CoA + 3-Oxo-Docosa-10,13,16,19-All-Cis-Tetraenoyl Coenzyme A in the endoplasmic reticulum. RE3170R, encoded by (ELOVL2) or (ELOVL5) or (ELOVL1) or (ELOVL6).
- H+ + NADPH + 3-Oxo-Docosa-10,13,16,19-All-Cis-Tetraenoyl Coenzyme A <=> NADP+ + 3(S)-Hydroxy-Docosa-10,13,16,19-All-Cis-Tetraenoyl Coenzyme A in the endoplasmic reticulum. RE3171R (EC 6.2.1.3), encoded by ELOVL1.
- 3(S)-Hydroxy-Docosa-10,13,16,19-All-Cis-Tetraenoyl Coenzyme A <=> H2O + Trans,Cis,Cis,Cis,Cis-2,10,13,16,19-Docosapentaenoyl Coenzyme A in the endoplasmic reticulum. RE3172R, encoded by ELOVL1.
- H+ + NADPH + Trans,Cis,Cis,Cis,Cis-2,10,13,16,19-Docosapentaenoyl Coenzyme A <=> NADP+ + 10Z,13Z,16Z,19Z-Docosatetraenoyl Coenzyme A in the endoplasmic reticulum. RE3169R (EC 1.1.1.35), encoded by ELOVL1.
- H+ + Malonyl Coenzyme A + 10Z,13Z,16Z,19Z-Docosatetraenoyl Coenzyme A => CO2 + CoA + 3-Oxo-Tetracosa-12,15,18,21-All-Cis-Tetraenoyl Coenzyme A in the endoplasmic reticulum. RE3174R, encoded by (ELOVL2) or (ELOVL5) or (ELOVL1) or (ELOVL6).
- H+ + NADPH + 3-Oxo-Tetracosa-12,15,18,21-All-Cis-Tetraenoyl Coenzyme A <=> NADP+ + 3(S)-Hydroxy-Tetracosa-12,15,18,21-All-Cis-Tetraenoyl Coenzyme A in the endoplasmic reticulum. RE3175R, encoded by ELOVL1.
- H+ + NADPH + 3-Oxo-Tetracosa-9,12,15,18-All-Cis-Tetraenoyl Coenzyme A <=> NADP+ + 3(S)-Hydroxy-Tetracosa-12,15,18,21-All-Cis-Tetraenoyl Coenzyme A in the endoplasmic reticulum. RE3154 (EC 6.2.1.3), encoded by ELOVL1.
- 3(S)-Hydroxy-Tetracosa-12,15,18,21-All-Cis-Tetraenoyl Coenzyme A <=> H2O + 2-Trans-9,12,15,18-All-Cis-Tetracosapentaenoyl Coenzyme A in the endoplasmic reticulum. RE3155, encoded by ELOVL1.
- H+ + NADPH + 2-Trans-9,12,15,18-All-Cis-Tetracosapentaenoyl Coenzyme A <=> NADP+ + Tetracosa-9,12,15,18-All-Cis-Tetraenoyl Coenzyme A in the endoplasmic reticulum. RE3150, encoded by ELOVL1.
- 3(S)-Hydroxy-Tetracosa-12,15,18,21-All-Cis-Tetraenoyl Coenzyme A <=> H2O + Trans,Cis,Cis,Cis,Cis-2,12,15,18,21-Tetracosapentaenoyl Coenzyme A in the endoplasmic reticulum. RE3176, encoded by ELOVL1.
- H+ + NADPH + Trans,Cis,Cis,Cis,Cis-2,12,15,18,21-Tetracosapentaenoyl Coenzyme A <=> NADP+ + 12Z,15Z,18Z,21Z-Tetracosatetraenoyl Coenzyme A in the endoplasmic reticulum. RE3173, encoded by ELOVL1.
- ATP + CoA + Alpha-Linolenate <=> AMP + Diphosphate + Alpha-Linolenoyl Coenzyme A in the endoplasmic reticulum. Long-Chain-Fatty-Acid- Coenzyme A Ligase (EC 6.2.1.3), encoded by (SLC27A2) or (ACSL1) or (ACSL3) or (ACSL4) or (ACSL6) or (ACSL5). IT - fixed proton
- ATP + CoA + Timnodonic Acid C20:5, N-3 <=> AMP + Diphosphate + Eicosa-5,8,11,14,17-All-Cis-Pentaenoyl Coenzyme A in the endoplasmic reticulum. Long-Chain-Fatty-Acid- Coenzyme A Ligase (EC 6.2.1.3), encoded by (SLC27A2) or (ACSL1) or (ACSL3) or (ACSL4) or (ACSL6) or (ACSL5). IT - fixed proton
- H+ + Malonyl Coenzyme A + Eicosa-5,8,11,14,17-All-Cis-Pentaenoyl Coenzyme A => CO2 + CoA + 3-Oxo-Docosa-7,10,13,16,19-All-Cis-Pentaenoyl Coenzyme A in the endoplasmic reticulum. RE3120R (EC 1.2.1.48), encoded by (ELOVL2) or (ELOVL5) or (ELOVL1) or (ELOVL6).
- H+ + NADPH + 3-Oxo-Docosa-7,10,13,16,19-All-Cis-Pentaenoyl Coenzyme A <=> NADP+ + 3(S)-Hydroxy-Docosa-7,10,13,16,19-All-Cis-Pentaenoyl Coenzyme A in the endoplasmic reticulum. RE3121R (EC 6.2.1.24), encoded by ELOVL1.
- 3(S)-Hydroxy-Docosa-7,10,13,16,19-All-Cis-Pentaenoyl Coenzyme A <=> H2O + 2-Trans-7,10,13,16,19-All-Cis-Docosahexaenoyl Coenzyme A in the endoplasmic reticulum. RE3122R (EC 1.2.1.48), encoded by ELOVL1.
- H+ + NADPH + 2-Trans-7,10,13,16,19-All-Cis-Docosahexaenoyl Coenzyme A <=> NADP+ + Docosa-7,10,13,16,19-All-Cis-Pentaenoyl Coenzyme A in the endoplasmic reticulum. RE3119R (EC 1.14.11.18), encoded by ELOVL1.
- H+ + Malonyl Coenzyme A + Docosa-7,10,13,16,19-All-Cis-Pentaenoyl Coenzyme A => CO2 + CoA + 3-Oxo-All-Cis-6,9,12,15,18-Tetracosapentaenoyl Coenzyme A in the endoplasmic reticulum. RE3124R (EC 1.1.1.35), encoded by (ELOVL2) or (ELOVL5) or (ELOVL1) or (ELOVL6).
- H+ + NADPH + 3-Oxo-All-Cis-6,9,12,15,18-Tetracosapentaenoyl Coenzyme A <=> NADP+ + 3(S)-Hydroxy-Tetracosa-9,12,15,18,21-All-Cis-Pentaenoyl Coenzyme A in the endoplasmic reticulum. RE3125R (EC 1.3.3.6), encoded by ELOVL1.
- 3(S)-Hydroxy-Tetracosa-9,12,15,18,21-All-Cis-Pentaenoyl Coenzyme A <=> H2O + 2-Trans-9,12,15,18,21-All-Cis-Tetracosahexaenoyl Coenzyme A in the endoplasmic reticulum. RE3126R (EC 4.2.1.17), encoded by ELOVL1.
- H+ + NADPH + 2-Trans-9,12,15,18,21-All-Cis-Tetracosahexaenoyl Coenzyme A <=> NADP+ + Tetracosa-9,12,15,18,21-All-Cis-Pentaenoyl Coenzyme A in the endoplasmic reticulum. RE3123R, encoded by ELOVL1.
- Oxygen + Tetracosa-6,9,12,15,18,21-All-Cis-Hexaenoyl Coenzyme A => Hydrogen Peroxide + Trans-2-All-Cis-6,9,12,15,18,21-Tetracosaheptaenoyl Coenzyme A in the peroxisome. Acyl Coenzyme A Oxidase (EC 1.3.3.6), encoded by (ACOX1) or (ACOX2) or (ACOX3).
- H2O + Trans-2-All-Cis-6,9,12,15,18,21-Tetracosaheptaenoyl Coenzyme A <=> (3S)-Hydroxy-Tetracosa-6,9,12,15,18,21-All-Cis-Hexaenoyl Coenzyme A in the peroxisome. Enoyl Coenzyme A Hydratase (EC 4.2.1.17), encoded by EHHADH.
- NAD+ + (3S)-Hydroxy-Tetracosa-6,9,12,15,18,21-All-Cis-Hexaenoyl Coenzyme A <=> H+ + NADH + 3-Oxo-All-Cis-6,9,12,15,18,21-Tetracosahexaenoyl Coenzyme A in the peroxisome. 3-Hydroxyacyl Coenzyme A Dehydrogenase (EC 1.1.1.35), encoded by (EHHADH) or (HSD17B4).
- ATP + CoA + 6Z,9Z,12Z,15Z,18Z,21Z-Tetracosahexaenoic Acid <=> AMP + Diphosphate + Tetracosa-6,9,12,15,18,21-All-Cis-Hexaenoyl Coenzyme A in the endoplasmic reticulum. Long-Chain-Fatty-Acid- Coenzyme A Ligase (EC 6.2.1.3), encoded by (SLC27A2) or (ACSL1) or (ACSL3) or (ACSL4) or (ACSL6) or (ACSL5). IT - fixed proton
- 3 H+ + NADPH + Docosa-4,7,10,13,16,19-All-Cis-Hexaenoyl Coenzyme A <=> NADP+ + Adrenoyl Coenzyme A in the cytosol. RE3147C, no gene assigned.
- ATP + CoA + Adrenic Acid <=> AMP + Diphosphate + Adrenoyl Coenzyme A in the cytosol. Fatty-Acid- Coenzyme A Ligase (EC 6.2.1.3), encoded by ACSL1.
- Adrenoyl Coenzyme A + Malonyl Coenzyme A => H+ + CO2 + CoA + 3-Oxo-All-Cis-6,9,12,15,18-Tetracosapentaenoyl Coenzyme A in the cytosol. RE3148C, encoded by (ELOVL2) or (ELOVL5) or (ELOVL4) or (ELOVL6).
- H+ + NADPH + 3-Oxo-All-Cis-6,9,12,15,18-Tetracosapentaenoyl Coenzyme A <=> NADP+ + 3(S)-Hydroxy-Tetracosa-9,12,15,18,21-All-Cis-Pentaenoyl Coenzyme A in the cytosol. RE3125 (EC 5.1.99.4), no gene assigned.
- 3(S)-Hydroxy-Tetracosa-9,12,15,18,21-All-Cis-Pentaenoyl Coenzyme A <=> H2O + 2-Trans-9,12,15,18,21-All-Cis-Tetracosahexaenoyl Coenzyme A in the cytosol. RE3126 (EC 1.3.3.6), no gene assigned.

Subsystem: Fatty acid oxidation